Cardiolipin Biosynthesis CL(18:4(6Z,9Z,12Z,15Z)/22:5(4Z,7Z,10Z,13Z,16Z)/18:0/14:0) (SMP0661055)

Organism: Rattus norvegicus
Category: Metabolite Pathway / Metabolic
Propagated by homology from SMP022048

Summary
Cardiolipin (CL) is an important component of the inner mitochondrial membrane where it constitutes about 20% of the total lipid composition. It is essential for the optimal function of numerous enzymes that are involved in mitochondrial energy metabolism (Wikipedia). Cardiolipin biosynthesis occurs mainly in the mitochondria, but there also exists an alternative synthesis route for CDP-diacylglycerol that takes place in the endoplasmic reticulum. This second route may supplement this pathway. All membrane-localized enzymes are coloured dark green in the image. First, dihydroxyacetone phosphate (or glycerone phosphate) from glycolysis is used by the cytosolic enzyme glycerol-3-phosphate dehydrogenase [NAD(+)] to synthesize sn-glycerol 3-phosphate. Second, the mitochondrial outer membrane enzyme glycerol-3-phosphate acyltransferase esterifies an acyl-group to the sn-1 position of sn-glycerol 3-phosphate to form 1-acyl-sn-glycerol 3-phosphate (lysophosphatidic acid or LPA). Third, the enzyme 1-acyl-sn-glycerol-3-phosphate acyltransferase converts LPA into phosphatidic acid (PA or 1,2-diacyl-sn-glycerol 3-phosphate) by esterifying an acyl-group to the sn-2 position of the glycerol backbone. PA is then transferred to the inner mitochondrial membrane to continue cardiolipin synthesis. Fourth, magnesium-dependent phosphatidate cytidylyltransferase catalyzes the conversion of PA into CDP-diacylglycerol. Fifth, CDP-diacylglycerol--glycerol-3-phosphate 3-phosphatidyltransferase synthesizes phosphatidylglycerophosphate (PGP). Sixth, phosphatidylglycerophosphatase and protein-tyrosine phosphatase dephosphorylates PGP to form phosphatidylglycerol (PG). Last, cardiolipin synthase catalyzes the synthesis of cardiolipin by transferring a phosphatidyl group from a second CDP-diacylglycerol to PG. It requires a divalent metal cation cofactor.

References
PMID 15057822, PMID 22673903, PMID 15489334, PMID 15632090